One subsystem of 83332.12 (emmamglass/ProbioticsAndWomensHealth), a genome-scale metabolic model of Mycobacterium tuberculosis H37Rv: 10 reactions and 14 genes.
The model file names no subsystems; reactions are grouped by the subsystem or pathway that their identifiers have in BiGG, VMH, KEGG or MetaCyc, so a group may be only a fragment of its pathway.
The model names genes by KEGG entries, such as dau:Daud_2046. These are probably homologs, not this organism's own genes.

reaction | equation | compartment | EC | gene rule | PMID
5'-deoxy-5-fluorouridine:phosphate deoxy-alpha-D-ribosyltransferase | 5-FU + 5-Deoxyribose-1-phosphate => Doxifluridine + Phosphate | cytosol | 2.4.2.4 | mtu:Rv3314c | -
5'-deoxy-5-fluorocytidine aminohydrolase | 5'-Deoxy-5-fluorocytidine + H2O + H+ <=> Doxifluridine + NH3 | cytosol | 3.5.4.5 | dau:Daud_2046 or mte:CCDC5079_3064 | -
5-fluorodeoxyuridine:phosphate deoxy-alpha-D-ribosyltransferase | deoxyribose-1-phosphate + 5-FU => Floxuridine + Phosphate | cytosol | 2.4.2.4 | mtu:Rv3314c | -
6-Methylthiopurine 5'-Monophosphate Ribonucleotide:Diphosphate Phospho-D-Ribosyltransferase | 6-Methylmercaptopurine + PRPP <=> 6-Methylthioinosine-5'-monophosphate + PPi + H+ | cytosol | 2.4.2.8 | mtn:ERDMAN_3968 or mxe:MYXE_04530 | -
6-Thioinosine 5'-Monophosphate:Diphosphate Phospho-D-Ribosyltransferase | Mercaptopurine + PRPP <=> 6-Thioinosine 5'-monophosphate + PPi + H+ | cytosol | 2.4.2.8 | mtn:ERDMAN_3968 or mxe:MYXE_04530 | -
6-thioinosine 5'-monophosphate:NAD+ oxidoreductase | 6-Thioinosine 5'-monophosphate + H2O + NAD <=> 6-Thioxanthine 5'-monophosphate + NADH + H+ | cytosol | 1.1.1.205 | mtu:Rv3411c or mtu:Rv1843c or dun:FDZ78_11350 or mtu:Rv3410c or pth:PTH_0801 or cag:Cagg_3391 or mfv:Mfer_0194 | -
6-Thioxanthine 5'-Monophosphate:L-Glutamine Amido-Ligase (Amp-Forming) | H2O + ATP + L-Glutamine + 6-Thioxanthine 5'-monophosphate <=> 6-Thioguanosine monophosphate + PPi + AMP + L-Glutamate + 3 H+ | cytosol | 6.3.5.2 | mtu:Rv3396c | -
6-Thioguanosine Monophosphate:Diphosphate Phospho-D-Ribosyltransferase | Thioguanine + PRPP <=> 6-Thioguanosine monophosphate + PPi + H+ | cytosol | 2.4.2.8 | mtn:ERDMAN_3968 or mxe:MYXE_04530 | -
acetyl-CoA:acetylhydrazine N-acetyltransferase | Acetylhydrazine + Acetyl-CoA => Diacetylhydrazine + CoA | cytosol | 2.3.1.5 | mtu:Rv3566c | -
acetyl-CoA: isoniazid N-acetyltransferase | Isoniazid + Acetyl-CoA => N-Acetylisoniazid + CoA | cytosol | 2.3.1.5 | mtu:Rv3566c | -

Genes: mtu:Rv3314c, mtu:Rv3411c, mtu:Rv1843c, dun:FDZ78_11350, mtu:Rv3410c, pth:PTH_0801, cag:Cagg_3391, mfv:Mfer_0194, mtn:ERDMAN_3968, mxe:MYXE_04530, dau:Daud_2046, mte:CCDC5079_3064, mtu:Rv3566c, mtu:Rv3396c

Subsystem: Drug metabolism - other enzymes